One subsystem of SRR9222289.asm1 (Gibbons-Lab/2021_microbiome_course_data), a genome-scale metabolic model of an organism or community that the file does not name: 41 reactions and 27 genes.
The model file names no subsystems; reactions are grouped by the subsystem or pathway that their identifiers have in BiGG, VMH, KEGG or MetaCyc, so a group may be only a fragment of its pathway.

reaction | equation | compartment | EC | gene rule | PMID
Acetylglutamate kinase | N-Acetyl-L-glutamate + ATP => N-Acetyl-L-glutamyl 5-phosphate + ADP | cytosol | 2.7.2.8 | k141_120_22 | -
N-acetyl-g-glutamyl-phosphate reductase | N-Acetyl-L-glutamate 5-semialdehyde + Nicotinamide adenine dinucleotide phosphate + Phosphate <=> N-Acetyl-L-glutamyl 5-phosphate + H+ + Nicotinamide adenine dinucleotide phosphate - reduced | cytosol | 1.2.1.38 | k141_97_11 | -
Acetylornithine deacetylase | N2-Acetyl-L-ornithine + H2O => Acetate + Ornithine | cytosol | 3.5.1.14, 3.5.1.16 | k141_137_40 | -
Ornithine carbamoyltransferase | Carbamoyl phosphate + Ornithine <=> L-Citrulline + H+ + Phosphate | cytosol | 2.1.3.3 | k141_87_34 | -
Argininosuccinate synthase | L-Aspartate + ATP + L-Citrulline => AMP + N(omega)-(L-Arginino)succinate + H+ + Diphosphate | cytosol | 6.3.4.5 | k141_75_4 or k141_97_10 | -
Argininosuccinate lyase | N(omega)-(L-Arginino)succinate <=> L-Arginine + Fumarate | cytosol | 4.3.2.1 | k141_75_4 | -
Arginine decarboxylase | L-Arginine + H+ => Agmatine + CO2 | cytosol | 4.1.1.19 | k141_137_218 or k141_40_208 | -
Agmatinase | Agmatine + H2O => Putrescine + Urea | cytosol | 3.5.3.11 | k141_173_15 | -
Putrescine Transaminase | 2-Oxoglutarate + Putrescine => 4-Aminobutanal + L-Glutamate | cytosol | 2.6.1.29, 2.6.1.82 | k141_40_98 | -
Aminobutyraldehyde dehydrogenase | 4-Aminobutanal + H2O + Nicotinamide adenine dinucleotide => 4-Aminobutanoate + 2 H+ + Nicotinamide adenine dinucleotide - reduced | cytosol | 1.2.1.-, 1.2.1.19, 1.2.1.3 | k141_104_115 or k141_96_12 | -
4-aminobutyrate transaminase | 4-Aminobutanoate + 2-Oxoglutarate => L-Glutamate + Succinic semialdehyde | cytosol | 2.6.1.19 | k141_173_14 or k141_40_98 | -
Acetylornithine transaminase | N2-Acetyl-L-ornithine + 2-Oxoglutarate <=> N-Acetyl-L-glutamate 5-semialdehyde + L-Glutamate | cytosol | 2.6.1.11 | k141_173_14 or k141_97_12 | -
N-acetylornithine deacetylase | N-Acetyl-L-glutamate 5-semialdehyde + H2O => Acetate + L-Glutamate 5-semialdehyde | cytosol | - | k141_137_40 | -
L-glutamate 5-semialdehyde dehydratase (spontaneous) | L-Glutamate 5-semialdehyde => 1-Pyrroline-5-carboxylate + H2O + H+ | cytosol | - | none (spontaneous) | -
1-pyrroline-5-carboxylate dehydrogenase | 1-Pyrroline-5-carboxylate + 2 H2O + Nicotinamide adenine dinucleotide => L-Glutamate + H+ + Nicotinamide adenine dinucleotide - reduced | cytosol | 1.2.1.88, 1.5.1.12 | k141_96_12 | -
Glutamate 5-kinase | ATP + L-Glutamate => ADP + L-Glutamate 5-phosphate | cytosol | 2.7.2.11 | k141_87_35 or k141_87_36 | -
Glutamate-5-semialdehyde dehydrogenase | L-Glutamate 5-phosphate + H+ + Nicotinamide adenine dinucleotide phosphate - reduced => L-Glutamate 5-semialdehyde + Nicotinamide adenine dinucleotide phosphate + Phosphate | cytosol | 1.2.1.41 | k141_87_35 | -
Ornithine transaminase | 2-Oxoglutarate + Ornithine <=> L-Glutamate 5-semialdehyde + L-Glutamate | cytosol | 2.6.1.13 | k141_173_14 or k141_97_12 | -
Glutamate 5 semialdehyde dehydrogenase | L-Glutamate 5-phosphate + H+ + Nicotinamide adenine dinucleotide - reduced => L-Glutamate 5-semialdehyde + Nicotinamide adenine dinucleotide + Phosphate | cytosol | 1.2.1.41 | k141_87_35 | -
Pyrroline-5-carboxylate reductase | 1-Pyrroline-5-carboxylate + 2 H+ + Nicotinamide adenine dinucleotide phosphate - reduced => Nicotinamide adenine dinucleotide phosphate + L-Proline | cytosol | 1.5.1.2 | k141_97_17 | -
Proline oxidase  L proline  NAD | Nicotinamide adenine dinucleotide + L-Proline => 1-Pyrroline-5-carboxylate + 2 H+ + Nicotinamide adenine dinucleotide - reduced | cytosol | 1.5.1.2, 1.5.99.8 | k141_96_13 | -
Pyrroline-5-carboxylate reductase(nadh) | 1-Pyrroline-5-carboxylate + 2 H+ + Nicotinamide adenine dinucleotide - reduced => Nicotinamide adenine dinucleotide + L-Proline | cytosol | 1.5.1.2, 1.5.99.8 | k141_97_17 | -
Proline dehydrogenase | Flavin adenine dinucleotide oxidized + L-Proline => 1-Pyrroline-5-carboxylate + Flavin adenine dinucleotide reduced + H+ | cytosol | 1.5.-.-, 1.5.99.8 | k141_96_12 | -
Succinate-semialdehyde dehydrogenase (NAD) | H2O + Nicotinamide adenine dinucleotide + Succinic semialdehyde => 2 H+ + Nicotinamide adenine dinucleotide - reduced + Succinate | cytosol | 1.2.1.16, 1.2.1.24 | k141_104_115 | -
Succinate-semialdehyde dehydrogenase (NADP) | H2O + Nicotinamide adenine dinucleotide phosphate + Succinic semialdehyde => 2 H+ + Nicotinamide adenine dinucleotide phosphate - reduced + Succinate | cytosol | 1.2.1.16, 1.2.1.79 | k141_104_115 or k141_96_12 | -
Spermidine synthase | S-Adenosylmethioninamine + Putrescine => 5-Methylthioadenosine + H+ + Spermidine | cytosol | 2.5.1.16 | - | -
5  methylthioadenosine phosphorylase | 5-Methylthioadenosine + Phosphate => 5-Methylthio-5-deoxy-D-ribose 1-phosphate + Adenine | cytosol | 2.4.2.28 | k141_104_122 | -
5-methylthioribose-1-phosphate isomerase | 5-Methylthio-5-deoxy-D-ribose 1-phosphate <=> 5-Methylthio-5-deoxy-D-ribulose 1-phosphate | cytosol | 5.3.1.23 | k141_60_58 | -
5-Methylthio-5-deoxy-D-ribulose 1-phosphate dehydratase | 5-Methylthio-5-deoxy-D-ribulose 1-phosphate => 2,3-diketo-5-methylthio-1-phosphopentane + H2O | cytosol | 4.2.1.109 | - | -
2,3-diketo-5-methylthio-1-phosphopentane degradation reaction | 2,3-diketo-5-methylthio-1-phosphopentane + 3 H2O + 2 Nicotinamide adenine dinucleotide => 2-keto-4-methylthiobutyrate + Formate + 4 H+ + 2 Nicotinamide adenine dinucleotide - reduced + Phosphate | cytosol | - | - | -
L Arginine pyruvate transaminase | L-Arginine + Pyruvate <=> 2-Oxoarginine + L-Alanine | cytosol | 2.6.1.84 | k141_65_76 | -
Ornithine Decarboxylase | H+ + Ornithine => CO2 + Putrescine | cytosol | 4.1.1.17 | k141_40_208 | -
Adenosylmethionine decarboxylase | S-Adenosyl-L-methionine + H+ => S-Adenosylmethioninamine + CO2 | cytosol | 4.1.1.50 | - | -
Aminopeptidase (pro-gly) | H2O + L-Prolinylglycine => Glycine + L-Proline | cytosol | - | k141_53_203 | -
Carbamoyl-phosphate synthase (glutamine-hydrolysing) | 2 ATP + L-Glutamine + H2O + Bicarbonate => 2 ADP + Carbamoyl phosphate + L-Glutamate + 2 H+ + Phosphate | cytosol | 6.3.5.5 | k141_166_10 or k141_166_9 or (k141_166_10 and k141_166_9) or (k141_166_10 and k141_83_54) or (k141_166_9 and k141_173_40) | -
L hydroxyproline reductase  NADP | L 1 Pyrroline 3 hydroxy 5 carboxylate + 2 H+ + Nicotinamide adenine dinucleotide phosphate - reduced <=> Trans 4 Hydroxy L proline + Nicotinamide adenine dinucleotide phosphate | cytosol | 1.5.1.12, 1.5.1.2 | k141_97_17 | -
5-methylthioribose kinase | 5-Methylthio-D-ribose + ATP => 5-Methylthio-5-deoxy-D-ribose 1-phosphate + ADP + H+ | cytosol | 2.7.1.100 | k141_60_58 | -
L-1-pyrroline-3-hydroxy-5-carboxylate dehydrogenase | L 1 Pyrroline 3 hydroxy 5 carboxylate + 2 H2O + Nicotinamide adenine dinucleotide => L erythro 4 Hydroxyglutamate + H+ + Nicotinamide adenine dinucleotide - reduced | cytosol | 1.2.1.88, 1.5.1.12 | k141_96_12 | -
L erythro 4 Hydroxyglutamate2 oxoglutarate aminotransferase | 2-Oxoglutarate + L erythro 4 Hydroxyglutamate => 4 Hydroxy 2 oxoglutarate + L-Glutamate | cytosol | 2.6.1.23 | k141_103_96 or k141_65_76 | -
PY5CCR | L 1 Pyrroline 3 hydroxy 5 carboxylate + Nicotinamide adenine dinucleotide - reduced + 2 H+ => Trans 4 Hydroxy L proline + Nicotinamide adenine dinucleotide | cytosol | - | k141_97_17 | -
PY5CCR2 | L 1 Pyrroline 3 hydroxy 5 carboxylate + Nicotinamide adenine dinucleotide phosphate - reduced + 2 H+ => Trans 4 Hydroxy L proline + Nicotinamide adenine dinucleotide phosphate | cytosol | - | k141_97_17 | -

Subsystem: Arginine and proline metabolism